Propanoate metabolism - Methanosarcina siciliae HI350
KEGG pathway msz00640
Organism: Methanosarcina siciliae HI350 (Prokaryotes > Archaea > Methanobacteriota > Methanosarcina)
The steps and any description are KEGG's general ones. This genome's genes are matched to them by orthology.
Class: Metabolism > Carbohydrate metabolism

[Reactions]
  Propanoyl-CoA <=> Propionyladenylate. Propionyladenylate + CoA <=> AMP + Propanoyl-CoA (R00926, EC 6.2.1.1). Catalysed by acetyl-CoA synthetase: MSSIH_1390.
  Propionyladenylate <=> Propanoate. ATP + Propanoate <=> Diphosphate + Propionyladenylate (R01354, EC 6.2.1.1). Catalysed by acetyl-CoA synthetase: MSSIH_1390.
  Propanoate <=> Propanoyl-CoA. ATP + Propanoate + CoA <=> ADP + Orthophosphate + Propanoyl-CoA (R00920, EC 6.2.1.13). Catalysed by acetate---CoA ligase (ADP-forming) subunit alpha: MSSIH_1106; acetate---CoA ligase (ADP-forming) subunit beta: MSSIH_1021.
  Propanoyl-CoA => 2-Oxobutanoate. 2 Oxidized ferredoxin + 2-Oxobutanoate + CoA <=> 2 Reduced ferredoxin + Propanoyl-CoA + CO2 + 2 H+ (R01199, EC 1.2.7.1). Catalysed by pyruvate ferredoxin oxidoreductase alpha subunit: MSSIH_3853; pyruvate ferredoxin oxidoreductase beta subunit: MSSIH_2073, MSSIH_3852; pyruvate ferredoxin oxidoreductase delta subunit: MSSIH_3854; pyruvate ferredoxin oxidoreductase gamma subunit: MSSIH_3855.
  Propanoyl phosphate <=> Propanoyl-CoA. Propanoyl-CoA + Orthophosphate <=> Propanoyl phosphate + CoA (R00921, EC 2.3.1.8). Catalysed by phosphate acetyltransferase: MSSIH_1023.
  Propanoate <=> Propanoyl phosphate. ATP + Propanoate <=> ADP + Propanoyl phosphate (R01353, EC 2.7.2.1). Catalysed by acetate kinase: MSSIH_1022.
  beta-Alanine <=> 3-Oxopropanoate. beta-Alanine + 2-Oxoglutarate <=> 3-Oxopropanoate + L-Glutamate (R00908, EC 2.6.1.19). Catalysed by 4-aminobutyrate aminotransferase: MSSIH_2506.
